Chondroitin / heparan sulfate biosynthesis in Homo sapiens
Subsystem of Generic genome-scale metabolic model of Homo sapiens (QuantitativeBiology/ai-hackathon-humangem), a genome-scale metabolic model of Homo sapiens. It holds 45 reactions and 43 genes.

1. protein xylosyltransferase ([protein]-L-serine) (MAR07200), EC 2.4.2.26
   [protein]-L-serine + UDP-xylose => H+ + UDP + Xyl-L-Ser-[protein]  (endoplasmic reticulum)
   Genes: XYLT2 or XYLT1

2. beta-1,4-galactosyltransferase (UDP-galactose) (MAR07202), EC 2.4.1.133
   UDP-galactose + Xyl-L-Ser-[protein] => Gal-Xyl-L-Ser-[protein] + H+ + UDP  (Golgi apparatus)
   Genes: B4GALT7

3. beta-1,3-galactosyltransferase (Gal-Xyl-L-Ser-[protein]) (MAR07203), EC 2.4.1.134
   Gal-Xyl-L-Ser-[protein] + UDP-galactose => Gal2-Xyl-L-Ser-[protein] + H+ + UDP  (Golgi apparatus)
   Genes: B3GALT6

4. beta-1,3-glucuronyltransferase (Gal2-Xyl-L-Ser-[protein]) (MAR07205), EC 2.4.1.135
   Gal2-Xyl-L-Ser-[protein] + UDP-glucuronate => 3-beta-D-glucuronosyl-3-beta-D-galactosyl-4-beta-D-galactosyl-O-beta-D-xylosylprotein + H+ + UDP  (Golgi apparatus)
   Genes: B3GAT1 or B3GAT2 or B3GAT3

5. glucuronylgalactosylproteoglycan 4-beta-N-acetylgalactosaminyltransferase (MAR07206), EC 2.4.1.174
   3-beta-D-glucuronosyl-3-beta-D-galactosyl-4-beta-D-galactosyl-O-beta-D-xylosylprotein + UDP-N-acetyl-D-galactosamine => chondroitin sulfate precursor (GalNAc-GlcA-(Gal)2-Xyl-L-Ser (protein)) + H+ + UDP  (Golgi apparatus)
   Genes: CSGALNACT1 or CSGALNACT2

6. chondroitin 4-sulfotransferase (MAR07491), EC 2.8.2.5, 2.8.2.35
   chondroitin sulfate precursor (GalNAc-GlcA-(Gal)2-Xyl-L-Ser (protein)) + 2 PAPS => chondroitin sulfate A (GalNAc4S-GlcA), B (IdoA2S-GalNAc4S), and E (GalNAc4,6diS-GlcA), precursor 1 + 2 H+ + 2 PAP  (Golgi apparatus)
   Genes: CHST12 or CHST14 or CHST11 or CHST13

7. carbohydrate sulfotransferase (MAR07492), EC 2.8.2.17
   chondroitin sulfate A (GalNAc4S-GlcA), B (IdoA2S-GalNAc4S), and E (GalNAc4,6diS-GlcA), precursor 1 + 2 PAPS => chondroitin sulfate E (GalNAc4,6diS-GlcA), precursor 2 + 2 H+ + 2 PAP  (Golgi apparatus)
   Genes: CHST7

8. glucuronosyl-N-acetylgalactosaminyl-proteoglycan 4-beta-N-acetylgalactosaminyltransferase (MAR07493), EC 2.4.1.175, 2.4.1.226
   chondroitin sulfate E (GalNAc4,6diS-GlcA), precursor 2 + UDP-glucuronate => chondroitin sulfate E (GalNAc4,6diS-GlcA), precursor 3 + H+ + UDP  (Golgi apparatus)
   Genes: CHPF2 or CHPF or CHSY1 or CHSY3

9. N-acetylgalactosaminyl-proteoglycan 3-beta-glucuronosyltransferase (MAR07494), EC 2.4.1.226
   chondroitin sulfate E (GalNAc4,6diS-GlcA), precursor 3 + UDP-N-acetylglucosamine => chondroitin sulfate E (GalNAc4,6diS-GlcA), precursor 4 + H+ + UDP  (Golgi apparatus)
   Genes: CHPF or CHSY1 or CSGALNACT1 or CSGALNACT2 or CHSY3

10. carbohydrate sulfotransferase (chondroitin sulfate E) (MAR07551), EC 2.8.2.-
   chondroitin sulfate E (GalNAc4,6diS-GlcA), precursor 4 + PAPS => chondroitin sulfate E (GalNAc4,6diS-GlcA), precursor 5a + H+ + PAP  (Golgi apparatus)
   Genes: CHST12 or CHST14 or CHST11 or CHST13

11. carbohydrate sulfotransferase (chondroitin sulfate E) (MAR07553), EC 2.8.2.17
   chondroitin sulfate E (GalNAc4,6diS-GlcA), precursor 5a + PAPS => chondroitin sulfate E (GalNAc4,6diS-GlcA) proteoglycan + H+ + PAP  (Golgi apparatus)
   Genes: CHST7

12. carbohydrate sulfotransferase (chondroitin sulfate E) (MAR07552), EC 2.8.2.17, 2.8.2.33
   chondroitin sulfate E (GalNAc4,6diS-GlcA), precursor 4 + PAPS => chondroitin sulfate E (GalNAc4,6diS-GlcA), precursor 5b + H+ + PAP  (Golgi apparatus)
   Genes: CHST3 or CHST7 or CHST15

13. chondroitin sulfate E (GalNAc4,6diS-GlcA), precursor 5b sulfation (MAR07554)
   chondroitin sulfate E (GalNAc4,6diS-GlcA), precursor 5b + PAPS => chondroitin sulfate E (GalNAc4,6diS-GlcA) proteoglycan + H+ + PAP  (Golgi apparatus)
   Evidence: PMID 10956661

14. chondroitin sulfate A to chondroitin sulfate A (GalNAc4S-GlcA)... conversion (MAR07495), EC 2.4.1.175, 2.4.1.226
   chondroitin sulfate A (GalNAc4S-GlcA), B (IdoA2S-GalNAc4S), and E (GalNAc4,6diS-GlcA), precursor 1 + UDP-glucuronate => chondroitin sulfate A (GalNAc4S-GlcA) and B (IdoA2S-GalNAc4S), precursor 2 + H+ + UDP  (Golgi apparatus)
   Genes: CHPF2 or CHPF or CHSY1 or CHSY3

15. N-acetylgalactosaminyl-proteoglycan 3-beta-glucuronosyltransferase (MAR07496), EC 2.4.1.226
   chondroitin sulfate A (GalNAc4S-GlcA) and B (IdoA2S-GalNAc4S), precursor 2 + UDP-N-acetylglucosamine => chondroitin sulfate A (GalNAc4S-GlcA) and B (IdoA2S-GalNAc4S), precursor 3 + H+ + UDP  (Golgi apparatus)
   Genes: CHPF or CHSY1 or CSGALNACT1 or CSGALNACT2 or CHSY3

16. chondroitin sulfate A... to chondroitin sulfate B... conversion (MAR07497)
   chondroitin sulfate A (GalNAc4S-GlcA) and B (IdoA2S-GalNAc4S), precursor 3 => chondroitin sulfate B (IdoA2S-GalNAc4S), precursor 4  (Golgi apparatus)

17. carbohydrate sulfotransferase (chondroitin sulfate B) (MAR07509), EC 2.8.2.5, 2.8.2.35
   chondroitin sulfate B (IdoA2S-GalNAc4S), precursor 4 + PAPS => chondroitin sulfate B (IdoA2S-GalNAc4s), precursor 5 + H+ + PAP  (Golgi apparatus)
   Genes: CHST12 or CHST14 or CHST11 or CHST13

18. chondroitin-glucuronate 5-epimerase (chondroitin sulfate B) (MAR07510), EC 5.1.3.19, 2.8.2.-
   chondroitin sulfate B (IdoA2S-GalNAc4s), precursor 5 + PAPS => chondroitin sulfate B - dermatan sulfate (IdoA2S-GalNAc4S) proteoglycan + H+ + PAP  (Golgi apparatus)
   Genes: DSE or UST

19. carbohydrate sulfotransferase (MAR07498), EC 2.8.2.-
   chondroitin sulfate A (GalNAc4S-GlcA) and B (IdoA2S-GalNAc4S), precursor 3 + PAPS => chondroitin sulfate A (GalNAc4S-GlcA) proteoglycan + H+ + PAP  (Golgi apparatus)
   Genes: CHST12 or CHST14 or CHST11 or CHST13

20. chondroitin 6-sulfotransferase (MAR07519), EC 2.8.2.17, 2.8.2.33
   chondroitin sulfate precursor (GalNAc-GlcA-(Gal)2-Xyl-L-Ser (protein)) + 2 PAPS => chondroitin sulfate C (GalNAc6S-GlcA) and D (GlcNAc6S-GlcA2S), precursor 1 + 2 H+ + 2 PAP  (Golgi apparatus)
   Genes: CHST3 or CHST7 or CHST15

21. chondroitin sulfate C (GalNAc6S-GlcA)... sulfation (MAR07490)
   chondroitin sulfate C (GalNAc6S-GlcA) and D (GlcNAc6S-GlcA2S), precursor 1 + 2 PAPS => chondroitin sulfate E (GalNAc4,6diS-GlcA), precursor 2 + 2 H+ + 2 PAP  (Golgi apparatus)

22. chondroitin sulfate C (GalNAc6S-GlcA)... to chondroitin sulfate C conversion (MAR07520), EC 2.4.1.175, 2.4.1.226
   chondroitin sulfate C (GalNAc6S-GlcA) and D (GlcNAc6S-GlcA2S), precursor 1 + UDP-glucuronate => chondroitin sulfate C (GalNAc6S-GlcA), precursor 2 + H+ + UDP  (Golgi apparatus)
   Genes: CHPF2 or CHPF or CHSY1 or CHSY3

23. N-acetylgalactosaminyl-proteoglycan 3-beta-glucuronosyltransferase (MAR07521), EC 2.4.1.226
   chondroitin sulfate C (GalNAc6S-GlcA), precursor 2 + UDP-N-acetylglucosamine => chondroitin sulfate C (GalNAc6S-GlcA), precursor 3 + H+ + UDP  (Golgi apparatus)
   Genes: CHPF or CHSY1 or CSGALNACT1 or CSGALNACT2 or CHSY3

24. carbohydrate sulfotransferase (chondroitin sulfate C) (MAR07522), EC 2.8.2.17, 2.8.2.33
   chondroitin sulfate C (GalNAc6S-GlcA), precursor 3 + PAPS => chondroitin sulfate C (GalNAc6S-GlcA) proteoglycan + H+ + PAP  (Golgi apparatus)
   Genes: CHST3 or CHST7 or CHST15

25. uronyl 2-sulfotransferase (MAR07534), EC 2.8.2.-
   chondroitin sulfate C (GalNAc6S-GlcA) and D (GlcNAc6S-GlcA2S), precursor 1 + PAPS => chondroitin sulfate D (GlcNAc6S-GlcA2S) precursor 2 + H+ + PAP  (Golgi apparatus)
   Genes: UST

26. chondroitin sulfate D (GlcNAc6S-GlcA2S)... to chondroitin sulfate D conversion (MAR07535), EC 2.4.1.175, 2.4.1.226
   chondroitin sulfate D (GlcNAc6S-GlcA2S) precursor 2 + UDP-glucuronate => chondroitin sulfate D (GlcNAc6S-GlcA2S), precursor 3 + H+ + UDP  (Golgi apparatus)
   Genes: CHPF2 or CHPF or CHSY1 or CHSY3

27. N-acetylgalactosaminyl-proteoglycan 3-beta-glucuronosyltransferase (MAR07536), EC 2.4.1.226
   chondroitin sulfate D (GlcNAc6S-GlcA2S), precursor 3 + UDP-N-acetylglucosamine => chondroitin sulfate D (GlcNAc6S-GlcA2S), precursor 4 + H+ + UDP  (Golgi apparatus)
   Genes: CHPF or CHSY1 or CSGALNACT1 or CSGALNACT2 or CHSY3

28. carbohydrate sulfotransferase (chondroitin sulfate D) (MAR07537), EC 2.8.2.17, 2.8.2.33
   chondroitin sulfate D (GlcNAc6S-GlcA2S), precursor 4 + PAPS => chondroitin sulfate D (GlcNAc6S-GlcA2S), precursor 5 + H+ + PAP  (Golgi apparatus)
   Genes: CHST3 or CHST7 or CHST15

29. uronyl 2-sulfotransferase (chondroitin sulfate D (GlcNAc6S-GlcA2S), precursor 5) (MAR07538), EC 2.8.2.-
   chondroitin sulfate D (GlcNAc6S-GlcA2S), precursor 5 + PAPS => chondroitin sulfate D (GlcNAc6S-GlcA2S) proteoglycan + H+ + PAP  (Golgi apparatus)
   Genes: UST

30. glucuronosyl-galactosyl-proteoglycan 4-alpha-N-acetylglucosaminyltransferase (MAR07207), EC 2.4.1.223
   3-beta-D-glucuronosyl-3-beta-D-galactosyl-4-beta-D-galactosyl-O-beta-D-xylosylprotein + UDP-N-acetylglucosamine => H+ + heparan sulfate, precursor 1 + UDP  (Golgi apparatus)
   Genes: EXTL3 or EXTL2

31. exostosin glycosyltransferase (heparan sulfate) (MAR07208), EC 2.4.1.224, 2.4.1.225
   heparan sulfate, precursor 1 + UDP-glucuronate => H+ + heparan sulfate, precursor 2 + UDP  (Golgi apparatus)
   Genes: EXT2 and EXT1

32. glucuronosyl-galactosyl-proteoglycan 4-alpha-N-acetylglucosaminyltransferase (MAR07209), EC 2.4.1.223, 2.4.1.224, 2.4.1.225
   heparan sulfate, precursor 2 + UDP-N-acetylglucosamine => H+ + heparan sulfate, precursor 3 + UDP  (Golgi apparatus)
   Genes: (EXT2 and EXT1) or EXTL3 or EXTL1

33. exostosin glycosyltransferase (heparan sulfate) (MAR07210), EC 2.4.1.224, 2.4.1.225
   heparan sulfate, precursor 3 + UDP-glucuronate => H+ + heparan sulfate, precursor 4 + UDP  (Golgi apparatus)
   Genes: EXT2 and EXT1

34. glucuronosyl-galactosyl-proteoglycan 4-alpha-N-acetylglucosaminyltransferase (MAR07211), EC 2.4.1.223, 2.4.1.224, 2.4.1.225
   heparan sulfate, precursor 4 + UDP-N-acetylglucosamine => H+ + heparan sulfate, precursor 5 + UDP  (Golgi apparatus)
   Genes: (EXT2 and EXT1) or EXTL3 or EXTL1

35. exostosin glycosyltransferase (heparan sulfate) (MAR07212), EC 2.4.1.224, 2.4.1.225
   heparan sulfate, precursor 5 + UDP-glucuronate => H+ + heparan sulfate, precursor 6 + UDP  (Golgi apparatus)
   Genes: EXT2 and EXT1

36. glucuronosyl-galactosyl-proteoglycan 4-alpha-N-acetylglucosaminyltransferase (MAR07213), EC 2.4.1.223, 2.4.1.224, 2.4.1.225
   heparan sulfate, precursor 6 + UDP-N-acetylglucosamine => H+ + heparan sulfate, precursor 7 + UDP  (Golgi apparatus)
   Genes: (EXT2 and EXT1) or EXTL3 or EXTL1

37. exostosin glycosyltransferase (heparan sulfate) (MAR07214), EC 2.4.1.224, 2.4.1.225
   heparan sulfate, precursor 7 + UDP-glucuronate => H+ + heparan sulfate, precursor 8 + UDP  (Golgi apparatus)
   Genes: EXT2 and EXT1

38. glucuronosyl-galactosyl-proteoglycan 4-alpha-N-acetylglucosaminyltransferase (MAR07215), EC 2.4.1.223, 2.4.1.224, 2.4.1.225
   heparan sulfate, precursor 8 + UDP-N-acetylglucosamine => H+ + heparan sulfate, precursor 9 + UDP  (Golgi apparatus)
   Genes: (EXT2 and EXT1) or EXTL3 or EXTL1

39. [heparan sulfate]-glucosamine N-sulfotransferase (heparan sulfate, precursor 9) (MAR07216), EC 2.8.2.8
   4 H2O + heparan sulfate, precursor 9 + 4 PAPS => 4 acetate + 4 H+ + heparan sulfate, precursor 10 + 4 PAP  (Golgi apparatus)
   Genes: NDST1 or NDST4 or NDST3 or NDST2

40. heparosan-N-sulfate-D-glucuronate glucurono-5-epimerase (MAR07217), EC 5.1.3.17
   heparan sulfate, precursor 10 => heparan sulfate, precursor 11  (Golgi apparatus)
   Genes: GLCE

41. heparan sulfate 2-O-sulfotransferase (heparan sulfate, precursor 11) (MAR07218), EC 2.8.2.-
   heparan sulfate, precursor 11 + 2 PAPS => 2 H+ + heparan sulfate, precursor 12 + 2 PAP  (Golgi apparatus)
   Genes: HS2ST1

42. heparan sulfate 6-O-sulfotransferase (heparan sulfate, precursor 12) (MAR07219), EC 2.8.2.-
   heparan sulfate, precursor 12 + 3 PAPS => 3 H+ + heparan sulfate, precursor 13 + 3 PAP  (Golgi apparatus)
   Genes: HS6ST1 or HS6ST2 or HS6ST3

43. heparan sulfate-glucosamine 3-sulfotransferase (heparan sulfate) (MAR07220), EC 2.8.2.23
   heparan sulfate, precursor 13 + PAPS => H+ + heparan sulfate, precursor 14 + PAP  (Golgi apparatus)
   Genes: HS3ST1 or HS3ST4 or HS3ST5

44. heparan sulfate-glucosamine 3-sulfotransferase (heparan sulfate) (MAR07221), EC 2.8.2.23, 2.8.2.29
   heparan sulfate, precursor 14 + PAPS => H+ + heparan sulfate, precursor 15 + PAP  (Golgi apparatus)
   Genes: HS3ST2 or HS3ST4 or HS3ST5

45. [heparan sulfate]-glucosamine 3-sulfotransferase 1 (heparan sulfate) (MAR07222), EC 2.8.2.23, 2.8.2.30
   heparan sulfate, precursor 15 + PAPS => H+ + heparan sulfate proteoglycan + PAP  (Golgi apparatus)
   Genes: HS3ST1 or HS3ST3B1 or HS3ST3A1 or HS3ST6 or HS3ST4 or HS3ST5

Genes: XYLT2, XYLT1, B4GALT7, B3GALT6, B3GAT1, B3GAT2, B3GAT3, CSGALNACT1, CSGALNACT2, EXTL3, EXTL2, EXT2, EXT1, EXTL1, NDST1, NDST4, NDST3, NDST2, GLCE, HS2ST1, HS6ST1, HS6ST2, HS6ST3, HS3ST1, HS3ST4, HS3ST5, HS3ST2, HS3ST3B1, HS3ST3A1, HS3ST6, CHST12, CHST14, CHST11, CHST13, CHST7, CHPF2, CHPF, CHSY1, CHSY3, DSE, UST, CHST3, CHST15